One subsystem of 645463.57 (emmamglass/PATHGENN), a genome-scale metabolic model of Clostridioides difficile R20291: 40 reactions and 47 genes.
The model file names no subsystems; reactions are grouped by the subsystem or pathway that their identifiers have in BiGG, VMH, KEGG or MetaCyc, so a group may be only a fragment of its pathway.
Identifiers like cdc:CD196_3200 are KEGG genes, often of other species, which seem to stand in for this genome's matching genes.

reaction | equation | compartment | EC | gene rule | PMID
S-Adenosyl-L-methionine:precorrin-3B C17-methyltransferase | Precorrin 3B + S-Adenosyl-L-methionine <=> Precorrin 4 + S-Adenosyl-homocysteine + 2 H+ | cytosol | 2.1.1.131 | cdc:CD196_3200 or fgo:C4N16_00305 | -
precorrin-3B C17-methyltransferase | Cobalt-precorrin 3 + S-Adenosyl-L-methionine <=> Cobalt-precorrin 4 + S-Adenosyl-homocysteine + H+ | cytosol | 2.1.1.131 | cdc:CD196_3200 or fgo:C4N16_00305 | -
S-Adenosyl-L-Methionine:Cobalt-Precorrin-5B (C1)-Methyltransferase | Cobalt-precorrin 5B + S-Adenosyl-L-methionine <=> Cobalt-precorrin 6 + S-Adenosyl-homocysteine + H+ | cytosol | 2.1.1.195 | cdc:CD196_3205 or shi:Shel_21220 or pth:PTH_0951 or fpr:FP2_02770 or fpa:FPR_29210 | -
Uroporphyrinogen Methyltransferase | 2 S-Adenosyl-L-methionine + UroporphyrinogenIII <=> Precorrin 2 + 2 S-Adenosyl-homocysteine + H+ | cytosol | 2.1.1.107 | cdc:CD196_3196 | -
S-adenosyl-L-methionine:precorrin-4 C11 methyltransferase | S-Adenosyl-L-methionine + Precorrin 4 <=> Precorrin 5 + S-Adenosyl-homocysteine + H+ | cytosol | 2.1.1.133 | cdf:CD630_34260 | -
Precorrin-4 C11-Methyltransferase | S-Adenosyl-L-methionine + Cobalt-precorrin 4 <=> Cobalt-precorrin 5 + S-Adenosyl-homocysteine | cytosol | 2.1.1.133 | cdf:CD630_34260 | -
Cobalt-Precorrin5A Hydrolase | H2O + Cobalt-precorrin 5 <=> H+ + Acetaldehyde + Cobalt-precorrin 5B | cytosol | 3.7.1.12 | cdc:CD196_3201 | -
S-Adenosyl-L-methionine:uroporphyrin-III C-methyltransferase | NAD + Precorrin 2 <=> NADH + 2 H+ + Sirohydrochlorin | cytosol | 1.3.1.76 | cdc:CD196_3194 | -
Anaerobic Cobalt Chelatase | Sirohydrochlorin + Co2+ <=> Cobalt-precorrin 2 + 2 H+ | cytosol | 4.99.1.3 | kal:KALB_1452 or cdc:CD196_3198 | -
Sirohydrochlorin Ferrochelatase | Fe2+ + Sirohydrochlorin <=> Siroheme + 2 H+ | cytosol | 4.99.1.4 | cdc:CD196_3194 | -
precorrin-6A reductase | NADPH + 2 H+ + Cobalt-precorrin 6 <=> Cobalt-precorrin 6B + NADP | cytosol | 1.3.1.54 | cdf:CD630_34230 | -
Atp-Dependent Ferredoxin:Protochlorophyllide-A 7,8-Oxidoreductase | Protochlorophyllide + H2O + ATP + H+ <=> Chlorophyllide + ADP + Phosphate | cytosol | 1.18.-.-, 1.3.7.7 | mdi:METDI5870 | -
RXN-10642 | UroporphyrinogenI + 4 H+ => CoproporphyrinogenI + 4 CO2 | cytosol | 4.1.1.37 | cdc:CD196_1655 | -
threonine-phosphate synthase | L-Threonine + ATP <=> ADP + H+ + L-Threonine phosphate | cytosol | 2.7.1.-, 2.7.1.177 | cdc:CD196_3207 | -
L-threonine-O-3-phosphate carboxy-lyase | L-Threonine phosphate + H+ => (R)-1-Aminopropan-2-yl phosphate + CO2 | cytosol | 4.1.1.81 | cdc:CD196_2533 or cdc:CD196_3208 | -
Adenosylcobinamide-Phosphate Synthase | Adenosylcobyric acid + ATP + (R)-1-Aminopropan-2-yl phosphate <=> ADP + Phosphate + H+ + Adenosyl cobinamide phosphate | cytosol | 6.3.1.10 | cdc:CD196_3209 or thv:ADU37_CDS17790 | -
Adenosyl cobinamide phosphate guanyltransferase | Adenosyl cobinamide phosphate + GTP <=> Adenosylcobinamide-GDP + PPi | cytosol | 2.7.7.62 | nid:NPIRD3C_0475 or cdf:CD630_34380 | -
Cobs | alpha-Ribazole + Adenosylcobinamide-GDP <=> H+ + GMP + Calomide | cytosol | 2.7.8.26 | cdc:CD196_3213 | -
Atp:Cob(I)Alamin Co-Beta-Adenosyltransferase | Cbl + ATP <=> Calomide + Triphosphate | cytosol | 2.5.1.17 | cdc:CD196_1794 | -
rxn04413 | GTP + Adenosyl cobinamide <=> GDP + H+ + Adenosyl cobinamide phosphate | cytosol | 2.7.1.156 | cdf:CD630_34380 | -
Adenosyl cobinamide kinase | Adenosyl cobinamide + ATP <=> Adenosyl cobinamide phosphate + ADP + H+ | cytosol | 2.7.1.156 | cdf:CD630_34380 | -
(S)-4-Amino-5-oxopentanoate 4,5-aminomutase | L-Glutamate1-semialdehyde <=> 5-Aminolevulinate | cytosol | 5.4.3.8 | ncn:BZZ01_15460 | -
5-Aminolevulinate hydro-lyase(adding 5-aminolevulinate and | 2 5-Aminolevulinate => Porphobilinogen + 2 H2O + H+ | cytosol | 4.2.1.24 | cdc:CD196_3195 | -
(4-[2-carboxyethyl]-3-[carboxymethyl]pyrrol-2-yl)methyltransferase (hydrolysing) | H2O + 4 Porphobilinogen => 4 NH3 + Hydroxymethylbilane | cytosol | 2.5.1.61, 4.3.1.8 | cdc:CD196_3197 | -
Hydroxymethylbilane hydro-lyase(cyclizing) | Hydroxymethylbilane <=> UroporphyrinogenIII + H2O | cytosol | 4.2.1.75 | cdc:CD196_3196 or ial:IALB_0540 | -
Uroporphyrinogen Iii Decarboxylase | 4 H+ + UroporphyrinogenIII => 4 CO2 + CoproporphyrinogenIII | cytosol | 4.1.1.37 | cdc:CD196_1655 | -
Coproporphyrinogen-Iii:S-Adenosyl-L-Methionine Oxidoreductase(Decarboxylating) | CoproporphyrinogenIII + 2 S-Adenosyl-L-methionine <=> 2 L-Methionine + ProtoporphyrinogenIX + 2 5'-Deoxyadenosine + 2 CO2 | cytosol | 1.3.98.3, 1.3.99.22 | roc:HF520_03170 or grl:LPB144_08830 or spoa:EQM13_11470 or hhl:Halha_1844 | -
protoporphyrinogen IX:menaquinone oxidoreductase | ProtoporphyrinogenIX + 3 mql7 <=> Protoporphyrin + 3 Menaquinol | cytosol | 1.3.5.3 | cdc:CD196_1602 or mhaz:BHR79_08075 | -
Magnesium-protoporphyrin IX chelatase | Mg + H2O + ATP + Protoporphyrin <=> Mg-protoporphyrin IX + ADP + Phosphate + 3 H+ | cytosol | 6.6.1.1 | cyb:CYB_0714 | -
Ferroxidase, Iron Ii:Oxygen Oxidoreductase | O2 + 4 H+ + 4 Fe2+ <=> 4 fe3 + 2 H2O | cytosol | 1.16.3.1 | tep:TepRe1_0133 or hcv:FTV88_2344 or saci:Sinac_7157 or cdc:CD196_2709 | -
precorrin-8X methylmutase | Cobalt-precorrin 8 <=> Cobyrinate + H+ | cytosol | 5.4.1.2, 5.4.99.60 | cdf:CD630_34300 | -
Cobyrinate:L-Glutamine Amido-Ligase (Adp-Forming) | 2 H2O + 2 ATP + 2 L-Glutamine + Cobyrinate <=> 2 ADP + 2 Phosphate + 2 L-Glutamate + 2 H+ + Cob(II)yrinate diamide | cytosol | 6.3.5.11 | cdc:CD196_3210 | -
rxn06887 | 2 H2O + 2 ATP + 2 L-Glutamine + Hydrogenobyrinate <=> 2 ADP + 2 Phosphate + 2 L-Glutamate + 2 H+ + Hydrogenobyrinate diamide | cytosol | 6.3.5.9 | cdc:CD196_3210 | -
adenosylcobyric acid synthase (glutamine-hydrolysing) | Adenosyl cobyrinate diamide + 4 H2O + 4 ATP + 4 L-Glutamine <=> Adenosylcobyric acid + 4 ADP + 4 Phosphate + 4 L-Glutamate + 4 H+ | cytosol | 6.3.5.10 | cdf:CD630_34350 | -
adenosylcobyric acid:(R)-1-aminopropan-2-ol ligase (ADP-forming) | 1-Aminopropan-2-ol + ATP + Adenosylcobyric acid <=> Adenosyl cobinamide + ADP + Phosphate + H+ | cytosol | 6.3.1.10 | cdc:CD196_3209 or thv:ADU37_CDS17790 | -
Hydrogenobyrinic-Acid-A,C-Diamide:Cobalt Cobalt-Ligase (Adp-Forming) | Co2+ + Hydrogenobyrinate diamide + H2O + ATP <=> Cob(II)yrinate diamide + ADP + Phosphate + 5 H+ | cytosol | 6.6.1.2 | ruk:A4V00_03225 | -
Precorrin 8X 11,12-methylmutase | Precorrin 8 + 3 H+ <=> Hydrogenobyrinate | cytosol | 5.4.1.2, 5.4.99.61 | cdf:CD630_34300 | -
CobT | Dimethylbenzimidazole + Nicotinate ribonucleotide <=> H+ + Niacin + alpha-Ribazole 5'-phosphate | cytosol | 2.4.2.21 | cdf:CD630_34390 | -
alpha-ribazole 5-phosphate phosphatase | alpha-Ribazole 5'-phosphate + H2O => alpha-Ribazole + Phosphate | cytosol | 3.1.3.73 | thep:DYI95_010310 or cdc:CD196_3212 | -
precorrin-6Y:NADP+ oxidoreductase | Precorrin 6B + NADP <=> Precorrin 6A + NADPH + H+ | cytosol | 1.3.1.54 | cdf:CD630_34230 | -

Subsystem: Porphyrin and chlorophyll metabolism